Lactobacillus reuteri strain 114q (Tjmoutinho/Lactobacillus): Glyoxylate and dicarboxylate metabolism
Organism: Limosilactobacillus reuteri
3 reactions and 3 genes.
The model file names no subsystems; reactions are grouped by the subsystem or pathway that their identifiers have in BiGG, VMH, KEGG or MetaCyc, so a group may be only a fragment of its pathway.

1. glycine synthase, EC 1.4.4.2, 1.8.1.4, 2.1.2.10
   NAD + Glycine + Tetrahydrofolate <=> NADH + CO2 + NH3 + 5-10-Methylenetetrahydrofolate  (cytosol)
   Genes: 1598_._327_._peg_._2018

2. 2-oxoglutarate:glyoxylate succinaldehydetransferase (decarboxylating), EC 2.2.1.5
   CO2 + 2-Hydroxy-3-oxoadipate <=> 2-Oxoglutarate + Glyoxalate + H+  (cytosol)
   Genes: 1598_._327_._peg_._1493

3. hydroxypyruvate carboxy-lyase (glycolaldehyde-forming), EC 4.1.1.40
   H+ + Hydroxypyruvate <=> CO2 + Glycolaldehyde  (cytosol)
   Genes: 1598_._327_._peg_._1481

Genes: 1598_._327_._peg_._2018, 1598_._327_._peg_._1493, 1598_._327_._peg_._1481